One subsystem of L_lactis_NZ9000 (DriesClose/Validation-PaRMMoSaHN), a genome-scale metabolic model of an organism or community that the file does not name: 3 reactions and 2 genes.

1. S-Adenosyl-L-methionine:caffeoyl-CoA 3-O-methyltransferase, EC 2.1.1.104
   S-Adenosyl-L-methionine + Caffeoyl-CoA ⇌ H+ + S-Adenosyl-homocysteine + Feruloyl-CoA  (cytosol)
   Genes: KDHFCO_09870

2. S-adenosyl-L-methionine:caffeoyl-CoA 3-O-methyltransferase, EC 2.1.1.104
   S-Adenosyl-L-methionine + 5-Hydroxyferuloyl-CoA ⇌ 2 H+ + S-Adenosyl-homocysteine + Sinapoyl-CoA  (cytosol)
   Genes: KDHFCO_09870

3. Ferulate:CoA ligase (AMP-forming), EC 6.2.1.34
   ATP + CoA + Ferulate → PPi + H+ + AMP + Feruloyl-CoA  (cytosol)
   Genes: KDHFCO_09475

Genes: KDHFCO_09870, KDHFCO_09475

Subsystem: avenanthramide biosynthesis